Cardiolipin Biosynthesis CL(14:0/i-14:0/16:0/i-19:0) (SMP0202992, PW204685)

Organism: Homo sapiens
Category: Metabolic

Description
Cardiolipin (CL) is an important component of the inner mitochondrial membrane where it constitutes about 20% of the total lipid composition. It is essential for the optimal function of numerous enzymes that are involved in mitochondrial energy metabolism (Wikipedia). Cardiolipin biosynthesis occurs mainly in the mitochondria, but there also exists an alternative synthesis route for CDP-diacylglycerol that takes place in the endoplasmic reticulum. This second route may supplement this pathway. All membrane-localized enzymes are coloured dark green in the image. First, dihydroxyacetone phosphate (or glycerone phosphate) from glycolysis is used by the cytosolic enzyme glycerol-3-phosphate dehydrogenase [NAD(+)] to synthesize sn-glycerol 3-phosphate. Second, the mitochondrial outer membrane enzyme glycerol-3-phosphate acyltransferase esterifies an acyl-group to the sn-1 position of sn-glycerol 3-phosphate to form 1-acyl-sn-glycerol 3-phosphate (lysophosphatidic acid or LPA). Third, the enzyme 1-acyl-sn-glycerol-3-phosphate acyltransferase converts LPA into phosphatidic acid (PA or 1,2-diacyl-sn-glycerol 3-phosphate) by esterifying an acyl-group to the sn-2 position of the glycerol backbone. PA is then transferred to the inner mitochondrial membrane to continue cardiolipin synthesis. Fourth, magnesium-dependent phosphatidate cytidylyltransferase catalyzes the conversion of PA into CDP-diacylglycerol. Fifth, CDP-diacylglycerol--glycerol-3-phosphate 3-phosphatidyltransferase synthesizes phosphatidylglycerophosphate (PGP). Sixth, phosphatidylglycerophosphatase and protein-tyrosine phosphatase dephosphorylates PGP to form phosphatidylglycerol (PG). Last, cardiolipin synthase catalyzes the synthesis of cardiolipin by transferring a phosphatidyl group from a second CDP-diacylglycerol to PG. It requires a divalent metal cation cofactor.

Reactions among these elements
1. Dihydroxyacetone phosphate + NADH => Glycerol 3-phosphate + NAD; catalyst: Glycerol-3-phosphate dehydrogenase [NAD(+)], cytoplasmic (GPD1)
2. Tetradecanoyl-CoA  + Glycerol 3-phosphate => Coenzyme A + LysoPA(14:0/0:0); catalyst: Glycerol-3-phosphate acyltransferase (GPAM), glycerol-3-phosphate acyltransferase

Proteins
Glycerol-3-phosphate dehydrogenase [NAD(+)], cytoplasmic (GPD1, P21695); 1-Acyl-sn-glycerol-3-phosphate acyltransferase epsilon (AGPAT5, Q9NUQ2); Phosphatidate cytidylyltransferase 2 (CDS2, O95674); CDP-diacylglycerol--glycerol-3-phosphate 3-phosphatidyltransferase, mitochondrial (PGS1, Q32NB8); Phosphatidylglycerophosphatase and protein-tyrosine phosphatase 1 (PTPMT1, Q8WUK0); Cardiolipin synthase (CRLS1, Q9UJA2); Glycerol-3-phosphate acyltransferase

Genes in the diagram
GPAM

Metabolites
CDP-DG(16:0/i-19:0); Coenzyme A; Cytidine monophosphate; Cytidine triphosphate; Dihydroxyacetone phosphate; Glycerol 3-phosphate; Hydrogen Ion; Isotetradecanoyl-CoA; LysoPA(14:0/0:0); NAD; NADH; PG(16:0/16:0); Phosphate; Pyrophosphate; Tetradecanoyl-CoA ; Water

References
PMID 16678169, PMID 21173190, PMID 22409430, PMID 18238778, PMID 24549054, PMID 7772607, PMID 14702039, PMID 17974005